Lysine biosynthesis in an organism or community that the file does not name
Subsystem of allWorkspace (diCenzo-GC/Tn-Core), a genome-scale metabolic model of an organism or community that the file does not name. It holds 10 reactions and 8 genes.
The model file names no subsystems; reactions are grouped by the subsystem or pathway that their identifiers have in BiGG, VMH, KEGG or MetaCyc, so a group may be only a fragment of its pathway.

1. N6-Acetyl-LL-2,6-diaminoheptanedioate amidohydrolase, EC 3.5.1.47
   H2O + N-acetyl-LL-2,6-diaminopimelate <=> Acetate + LL-2,6-Diaminopimelate  (cytosol)
   Genes: smc02256
   Note: PROTEIN_ASSOCIATION:hipO2;KEGG_RID:R02733;PROTEIN_CLASS:3.5.1.47

2. LL-2,6-Diaminoheptanedioate 2-epimerase, EC 5.1.1.7
   LL-2,6-Diaminopimelate <=> meso-2,6-Diaminopimelate  (cytosol)
   Genes: smc03856
   Note: PROTEIN_ASSOCIATION:dapF;KEGG_RID:R02735;PROTEIN_CLASS:5.1.1.7

3. UDP-N-acetylmuramoyl-L-alanyl-D-glutamate:meso-2,6-, EC 6.3.2.13
   ATP + meso-2,6-Diaminopimelate + UDP-N-acetylmuramoyl-L-alanyl-D-glutamate => H+ + ADP + Phosphate + UDP-N-acetylmuramoyl-L-alanyl-D-gamma-glutamyl-meso-2-6-diaminopimelate  (cytosol)
   Genes: smc01861
   Note: PROTEIN_ASSOCIATION:murE;KEGG_RID:R02788;PROTEIN_CLASS:6.3.2.13

4. UDP-N-acetylmuramoyl-L-alanyl-D-glutamyl-meso-2,6-, EC 6.3.2.10, 6.3.2.15
   ATP + UDP-N-acetylmuramoyl-L-alanyl-D-gamma-glutamyl-meso-2-6-diaminopimelate + Ala-Ala => H+ + ADP + Phosphate + UDP-N-acetylmuramoyl-L-alanyl-D-glutamyl-6-carboxy-L-lysyl-D-alanyl- D-alanine  (cytosol)
   Genes: smc01862
   Note: PROTEIN_ASSOCIATION:murF;KEGG_RID:R04617;PROTEIN_CLASS:6.3.2.10

5. meso-2,6-Diaminoheptanedioate carboxy-lyase, EC 4.1.1.20
   H+ + meso-2,6-Diaminopimelate => CO2 + L-Lysine  (cytosol)
   Genes: smc00723
   Note: PROTEIN_ASSOCIATION:lysA;KEGG_RID:R00451;PROTEIN_CLASS:4.1.1.20

6. N-Succinyl-LL-2,6-diaminoheptanedioate amidohydrolase, EC 3.5.1.18
   H2O + N-Succinyl-L-2,6-diaminopimelate <=> Succinate + LL-2,6-Diaminopimelate  (cytosol)
   Genes: smc01096
   Note: PROTEIN_ASSOCIATION:dapE;KEGG_RID:R02734;PROTEIN_CLASS:3.5.1.18

7. rxn03012, EC 3.5.99.-
   L-2-Amino-6-oxopimelate => H+ + H2O + tetrahydrodipicolinate  (cytosol)
   Genes: none (spontaneous)
   Note: PROTEIN_ASSOCIATION:Spontaneous;KEGG_RID:R04336

8. Succinyl-CoA:2,3,4,5-tetrahydropyridine-2,6-dicarboxylate, EC 2.3.1.117
   H2O + Succinyl-CoA + tetrahydrodipicolinate <=> CoA + N-Succinyl-L-2-amino-6-oxopimelate  (cytosol)
   Genes: smc01732
   Note: PROTEIN_ASSOCIATION:dapD;KEGG_RID:R04365;PROTEIN_CLASS:2.3.1.117

9. N-Succinyl-L-2,6-diaminoheptanedioate:2-ocoglytarate, EC 2.6.1.17
   L-Glutamate + N-Succinyl-L-2-amino-6-oxopimelate => 2-Oxoglutarate + N-Succinyl-L-2,6-diaminopimelate  (cytosol)
   Genes: unknown gene
   Note: PROTEIN_ASSOCIATION:Unknown;KEGG_RID:R04475;PROTEIN_CLASS:2.6.1.17

10. 2,3,4,5-Tetrahydrodipicolinate:NADP+ oxidoreductase, EC 1.3.1.26
   NADP + tetrahydrodipicolinate <=> H+ + NADPH + Dihydrodipicolinate  (cytosol)
   Genes: smc02837
   Note: PROTEIN_ASSOCIATION:dapB;KEGG_RID:R04199;PROTEIN_CLASS:1.3.1.26

Genes: smc01862, smc03856, smc01096, smc01861, smc00723, smc02256, smc01732, smc02837